Pathway: Penicillin and cephalosporin biosynthesis - Bacillus subtilis subsp. subtilis BAB-1
KEGG pathway bsy00311
Organism: Bacillus subtilis subsp. subtilis BAB-1 (Prokaryotes > Bacteria > Bacilli > Bacillus)
Genes are placed on KEGG's reference pathway by orthology. The organism may not use every step.
Class: Metabolism > Biosynthesis of other secondary metabolites

Penicillins (Penams) and cephalosporins (cephems) are beta-lactam antibiotics containing 6-aminopenicillanate (6-APA) and 7-aminocephalosporanate (7-ACA) nuclei, respectively. 6-APA and 7-ACA are key intermediates for a variety of semisynthetic penicillin and cephalosporin derivatives. Penicillins are produced only by fungi, while cephalosporins (including cephamycins) are produced by fungi and bacteria. Both antibiotics are synthesized from L-2-aminoadipate, L-cysteine and L-valine through a common pathway. It starts with the condensation of these three amino acids by the non-ribosomal peptide synthetase to form the tripeptide delta-(L-2-aminoadipyl)-L-cysteinyl-D-valine (ACV). The linear ACV tripeptide is then converted to bicyclic isopenicillin N by isopenicillin N synthase, in which the beta-lactam ring is formed. Isopenicillin N is the branch point of penicillin and cephalosporin pathways.

Reactions
  Cephalosporin C => Deacetylcephalosporin C. Cephalosporin C + H2O <=> Deacetylcephalosporin C + Acetate (R03062, EC 3.1.1.41). Catalysed by cephalosporin-C deacetylase: I653_01575.
  Penicillin => 6-Aminopenicillanate. Penicillin + H2O <=> Carboxylate + 6-Aminopenicillanate (R02170, EC 3.5.1.11). Catalysed by penicillin V amidase: I653_19430.
  Penicillin => Penicilloic acid. Penicillin + H2O <=> Penicilloic acid (R06363, EC 3.5.2.6). Catalysed by beta-lactamase class A: I653_09780.
